One subsystem of SRR22360838_bin.1 (ParkinsonLab/Chicken_microbiome), a genome-scale metabolic model of an organism or community that the file does not name: 3 reactions and 1 gene.

- Putrescine + S-Adenosylmethioninamine <=> H+ + 5-Methylthioadenosine + Spermidine in the cytosol. S-Adenosylmethioninamine:putrescine 3-aminopropyltransferase (EC 2.5.1.16), encoded by k141_2342_1_783.
- S-Adenosylmethioninamine + Spermidine <=> H+ + 5-Methylthioadenosine + Spermine in the cytosol. S-adenosylmethioninamine:spermidine 3-aminopropyltransferase (EC 2.5.1.16), encoded by k141_2342_1_783.
- S-Adenosylmethioninamine + Cadaverine <=> H+ + 5-Methylthioadenosine + Aminopropylcadaverine in the cytosol. S-adenosylmethioninamine:cadaverine 3-aminopropyltransferase (EC 2.5.1.16), encoded by k141_2342_1_783.

Subsystem: spermidine biosynthesis I